Cardiolipin Biosynthesis CL(22:5(7Z,10Z,13Z,16Z,19Z)/16:0/14:0/20:5(5Z,8Z,11Z,14Z,17Z)) (SMP0234010)

Organism: Homo sapiens
Category: Metabolite Pathway / Metabolic

Reactions among these elements
1. Cytidine triphosphate + PA(22:5(7Z,10Z,13Z,16Z,19Z)/16:0) => Pyrophosphate + CDP-DG(22:5(7Z,10Z,13Z,16Z,19Z)/16:0); catalysed by Phosphatidate cytidylyltransferase 2 (CDS2)
2. Dihydroxyacetone phosphate + NADH => Glycerol 3-phosphate + NAD; catalysed by Glycerol-3-phosphate dehydrogenase [NAD(+)], cytoplasmic (GPD1)
3. CDP-DG(22:5(7Z,10Z,13Z,16Z,19Z)/16:0) + Glycerol 3-phosphate => PGP(22:5(7Z,10Z,13Z,16Z,19Z)/16:0) + Cytidine monophosphate; catalysed by CDP-diacylglycerol--glycerol-3-phosphate 3-phosphatidyltransferase, mitochondrial (PGS1)
4. Clupanodonoyl-CoA + Glycerol 3-phosphate => Coenzyme A + LysoPA(22:5(7Z,10Z,13Z,16Z,19Z)/0:0); catalysed by Glycerol-3-phosphate acyltransferase (GPAM)

Proteins
Glycerol-3-phosphate dehydrogenase [NAD(+)], cytoplasmic (GPD1, P21695); 1-Acyl-sn-glycerol-3-phosphate acyltransferase epsilon (AGPAT5, Q9NUQ2); Phosphatidate cytidylyltransferase 2 (CDS2, O95674); CDP-diacylglycerol--glycerol-3-phosphate 3-phosphatidyltransferase, mitochondrial (PGS1, Q32NB8); Phosphatidylglycerophosphatase and protein-tyrosine phosphatase 1 (PTPMT1, Q8WUK0); Cardiolipin synthase (CRLS1, Q9UJA2); Glycerol-3-phosphate acyltransferase

Genes in the diagram
GPAM

Metabolites
CDP-DG(14:0/20:5(5Z,8Z,11Z,14Z,17Z)); CDP-DG(22:5(7Z,10Z,13Z,16Z,19Z)/16:0); Clupanodonoyl-CoA; Coenzyme A; Cytidine monophosphate; Cytidine triphosphate; Dihydroxyacetone phosphate; Glycerol 3-phosphate; Hydrogen Ion; LysoPA(22:5(7Z,10Z,13Z,16Z,19Z)/0:0); NAD; NADH; PA(22:5(7Z,10Z,13Z,16Z,19Z)/16:0); PG(16:0/16:0); PGP(22:5(7Z,10Z,13Z,16Z,19Z)/16:0); Phosphate; Pyrophosphate; Water

Description
Cardiolipin (CL) is an important component of the inner mitochondrial membrane where it constitutes about 20% of the total lipid composition. It is essential for the optimal function of numerous enzymes that are involved in mitochondrial energy metabolism (Wikipedia). Cardiolipin biosynthesis occurs mainly in the mitochondria, but there also exists an alternative synthesis route for CDP-diacylglycerol that takes place in the endoplasmic reticulum. This second route may supplement this pathway. All membrane-localized enzymes are coloured dark green in the image. First, dihydroxyacetone phosphate (or glycerone phosphate) from glycolysis is used by the cytosolic enzyme glycerol-3-phosphate dehydrogenase [NAD(+)] to synthesize sn-glycerol 3-phosphate. Second, the mitochondrial outer membrane enzyme glycerol-3-phosphate acyltransferase esterifies an acyl-group to the sn-1 position of sn-glycerol 3-phosphate to form 1-acyl-sn-glycerol 3-phosphate (lysophosphatidic acid or LPA). Third, the enzyme 1-acyl-sn-glycerol-3-phosphate acyltransferase converts LPA into phosphatidic acid (PA or 1,2-diacyl-sn-glycerol 3-phosphate) by esterifying an acyl-group to the sn-2 position of the glycerol backbone. PA is then transferred to the inner mitochondrial membrane to continue cardiolipin synthesis. Fourth, magnesium-dependent phosphatidate cytidylyltransferase catalyzes the conversion of PA into CDP-diacylglycerol. Fifth, CDP-diacylglycerol--glycerol-3-phosphate 3-phosphatidyltransferase synthesizes phosphatidylglycerophosphate (PGP). Sixth, phosphatidylglycerophosphatase and protein-tyrosine phosphatase dephosphorylates PGP to form phosphatidylglycerol (PG). Last, cardiolipin synthase catalyzes the synthesis of cardiolipin by transferring a phosphatidyl group from a second CDP-diacylglycerol to PG. It requires a divalent metal cation cofactor.

References
PMID 16678169, PMID 21173190, PMID 22409430, PMID 18238778, PMID 16460752, PMID 24549054, PMID 7772607, PMID 14702039, PMID 17974005